Amino sugar and nucleotide sugar metabolism in an organism or community that the file does not name
Subsystem of gapfilled_model (danielriosgarza/state_of_the_art_gapfilling), a genome-scale metabolic model of an organism or community that the file does not name. It holds 6 reactions.
The model file names no subsystems; reactions are grouped by the subsystem or pathway that their identifiers have in BiGG, VMH, KEGG or MetaCyc, so a group may be only a fragment of its pathway.

- NADP + UDP-MurNAc ⇌ NADPH + H+ + UDP-N-acetylglucosamine enolpyruvate in the cytosol. UDP-N-acetylmuramate:NADP+ oxidoreductase (EC 1.1.1.158, 1.3.1.98), no gene assigned.
- UDP-N-acetylglucosamine + Phosphoenolpyruvate ⇌ Phosphate + UDP-N-acetylglucosamine enolpyruvate in the cytosol. Phosphoenolpyruvate:UDP-N-acetyl-D-glucosamine (EC 2.5.1.7), no gene assigned.
- Acetyl-CoA + D-Glucosamine1-phosphate → CoA + H+ + N-Acetyl-D-glucosamine1-phosphate in the cytosol. Acetyl-CoA:D-glucosamine-1-phosphate N-acetyltransferase (EC 2.3.1.157), no gene assigned.
- UTP + N-Acetyl-D-glucosamine1-phosphate ⇌ PPi + UDP-N-acetylglucosamine in the cytosol. UTP:N-acetyl-alpha-D-glucosamine-1-phosphate uridylyltransferase (EC 2.7.7.23), no gene assigned.
- UDP-N-acetylglucosamine ⇌ UDP-N-acetyl-D-galactosamine in the cytosol. UDP-N-acetyl-D-glucosamine 4-epimerase (EC 5.1.3.2, 5.1.3.7), no gene assigned.
- D-Glucosamine1-phosphate ⇌ D-Glucosamine phosphate in the cytosol. D-Glucosamine 1-phosphate 1,6-phosphomutase (EC 5.4.2.10), no gene assigned.